Pathway: O-Antigen nucleotide sugar biosynthesis - Nocardia farcinica NCTC11134
KEGG pathway nfr00541
Organism: Nocardia farcinica NCTC11134 (Prokaryotes > Bacteria > Actinomycetota > Nocardia)
The steps and any description are KEGG's general ones. This genome's genes are matched to them by orthology.
Only part of this genome's gene assignments is listed here.
Class: Metabolism > Glycan biosynthesis and metabolism

[dTDP-L-Rha biosynthesis, Glc-1P => dTDP-L-Rha (module M00793, complete in this genome)]
1. D-Glucose 1-phosphate => dTDP-glucose. dTTP + D-Glucose 1-phosphate <=> Diphosphate + dTDP-glucose (R02328, EC 2.7.7.24). Catalysed by glucose-1-phosphate thymidylyltransferase: rmlA (ERS450000_04031).
2. dTDP-glucose => dTDP-4-oxo-6-deoxy-D-glucose. dTDP-glucose <=> dTDP-4-oxo-6-deoxy-D-glucose + H2O (R06513, EC 4.2.1.46). Catalysed by dTDP-glucose 4,6-dehydratase: rmlB (ERS450000_04028).
3. dTDP-4-oxo-6-deoxy-D-glucose <=> dTDP-4-dehydro-beta-L-rhamnose (R06514, EC 5.1.3.13). Catalysed by dTDP-4-dehydrorhamnose 3,5-epimerase: rmlC (ERS450000_04032).
4. dTDP-4-dehydro-beta-L-rhamnose => dTDP-L-rhamnose. dTDP-L-rhamnose + NADP+ <=> dTDP-4-dehydro-beta-L-rhamnose + NADPH + H+ (R02777, EC 1.1.1.133). Catalysed by dTDP-4-dehydrorhamnose reductase: rmlD (ERS450000_05290).

[ADP-LDmanHep biosynthesis, sedoheptulose-7P => ADP-LDmanHep (module M00064, partly present)]
1. Sedoheptulose 7-phosphate <=> D-glycero-beta-D-manno-Heptose 7-phosphate (R05645, EC 5.3.1.28). Catalysed by D-sedoheptulose 7-phosphate isomerase: gmhA1 (ERS450000_01707).
2. D-glycero-beta-D-manno-Heptose 7-phosphate => D-glycero-beta-D-manno-Heptose 1,7-bisphosphate. ATP + D-glycero-beta-D-manno-Heptose 7-phosphate <=> ADP + D-glycero-beta-D-manno-Heptose 1,7-bisphosphate (R05646, EC 2.7.1.167). Catalysed by D-beta-D-heptose 7-phosphate kinase / D-beta-D-heptose 1-phosphate adenosyltransferase: hldE_1 (ERS450000_01687); D-glycero-beta-D-manno-heptose-7-phosphate kinase: hldE_2 (ERS450000_01708).
3. D-glycero-beta-D-manno-Heptose 1,7-bisphosphate => D-glycero-beta-D-manno-Heptose 1-phosphate. D-glycero-beta-D-manno-Heptose 1,7-bisphosphate + H2O <=> D-glycero-beta-D-manno-Heptose 1-phosphate + Orthophosphate (R05647, EC 3.1.3.82). Catalysed by D-glycero-D-manno-heptose 1,7-bisphosphate phosphatase: gmhB (ERS450000_01706).
4. D-glycero-beta-D-manno-Heptose 1-phosphate => ADP-D-glycero-beta-D-manno-heptose. ATP + D-glycero-beta-D-manno-Heptose 1-phosphate <=> Diphosphate + ADP-D-glycero-beta-D-manno-heptose (R05644, EC 2.7.7.70). Catalysed by D-beta-D-heptose 7-phosphate kinase / D-beta-D-heptose 1-phosphate adenosyltransferase: hldE_1.
5. ADP-D-glycero-beta-D-manno-heptose => ADP-L-glycero-beta-D-manno-heptose. Reaction R05176.

[GDP-DDmanHep biosynthesis, sedoheptulose-7P => GDP-DDmanHep (module M01028, partly present)]
1. Sedoheptulose 7-phosphate <=> D-glycero-alpha-D-manno-Heptose 7-phosphate (R09769, EC 5.3.1.28). Catalysed by D-sedoheptulose 7-phosphate isomerase: gmhA1.
2. D-glycero-alpha-D-manno-Heptose 7-phosphate => D-glycero-alpha-D-manno-Heptose 1,7-bisphosphate. Reaction R09770.
3. D-glycero-alpha-D-manno-Heptose 1,7-bisphosphate => D-glycero-alpha-D-manno-Heptose 1-phosphate. D-glycero-alpha-D-manno-Heptose 1,7-bisphosphate + H2O <=> D-glycero-alpha-D-manno-Heptose 1-phosphate + Orthophosphate (R09771, EC 3.1.3.83). Catalysed by D-glycero-D-manno-heptose 1,7-bisphosphate phosphatase: gmhB.
4. D-glycero-alpha-D-manno-Heptose 1-phosphate => GDP-D-glycero-alpha-D-manno-heptose. Reaction R09772.

[Further reactions]
* UDP-glucose => UDP-glucuronate. UDP-glucose + H2O + 2 NAD+ <=> UDP-glucuronate + 2 NADH + 2 H+ (R00286, EC 1.1.1.22). Catalysed by UDPglucose 6-dehydrogenase: ywqF (ERS450000_04443).
* CDP-4-dehydro-6-deoxy-D-glucose => CDP-4-dehydro-3,6-dideoxy-D-glucose. CDP-4-dehydro-3,6-dideoxy-D-glucose + NAD+ + H2O <=> CDP-4-dehydro-6-deoxy-D-glucose + NADH + H+ (R03391, EC 1.17.1.1). Catalysed by CDP-4-dehydro-6-deoxyglucose reductase, E1: arnB_1 (ERS450000_00703).
* CDP-4-dehydro-6-deoxy-D-glucose => CDP-4-dehydro-3,6-dideoxy-D-glucose. CDP-4-dehydro-3,6-dideoxy-D-glucose + NADP+ + H2O <=> CDP-4-dehydro-6-deoxy-D-glucose + NADPH + H+ (R03392, EC 1.17.1.1). Catalysed by CDP-4-dehydro-6-deoxyglucose reductase, E1: arnB_1.
* dTDP-4-oxo-6-deoxy-D-glucose => dTDP-4-amino-4,6-dideoxy-D-galactose. dTDP-4-amino-4,6-dideoxy-D-galactose + 2-Oxoglutarate <=> dTDP-4-oxo-6-deoxy-D-glucose + L-Glutamate (R04438, EC 2.6.1.59). Catalysed by dTDP-4-amino-4,6-dideoxygalactose transaminase: arnB_2 (ERS450000_02128).
* D-Mannose 1-phosphate <=> GDP-mannose. GTP + D-Mannose 1-phosphate <=> Diphosphate + GDP-mannose (R00885, EC 2.7.7.13). Catalysed by mannose-1-phosphate guanylyltransferase: glgC_2 (ERS450000_05292).
* D-Glucose 1-phosphate <=> UDP-glucose. UTP + D-Glucose 1-phosphate <=> Diphosphate + UDP-glucose (R00289, EC 2.7.7.9). Catalysed by UTP--glucose-1-phosphate uridylyltransferase: gtaB_1 (ERS450000_02335), gtaB_2 (ERS450000_04951).
* N-Acetyl-alpha-D-glucosamine 1-phosphate => UDP-N-acetyl-alpha-D-glucosamine. UTP + N-Acetyl-alpha-D-glucosamine 1-phosphate <=> Diphosphate + UDP-N-acetyl-alpha-D-glucosamine (R00416, EC 2.7.7.23). Catalysed by bifunctional UDP-N-acetylglucosamine pyrophosphorylase / glucosamine-1-phosphate N-acetyltransferase: glmU (ERS450000_05031).

[Modules complete in this genome]
* dTDP-L-Rha biosynthesis, Glc-1P => dTDP-L-Rha (M00793)
